One subsystem of Path2Models BMID000000140413, a genome-scale metabolic model of Pirellula staleyi (strain ATCC 27377 / DSM 6068 / ICPB 4128): 2 reactions and 2 genes.
The model assigns no subsystems; reactions are grouped by the KEGG pathway of their KEGG reaction, so a group may be only a fragment of its pathway. Arrows are two-way because the pipeline did not curate directions.

- CoA + 3-oxo-3-phenylpropionyl-CoA ⇌ acetyl-CoA(4-) + benzoyl-CoA in the intracellular. R05506 (EC 2.3.1.-, 2.3.1.16), encoded by Psta_1893.
- H(+) + NADH(2-) + ethylbenzene + dioxygen ⇌ cis-1,2-dihydro-3-ethylcatechol + NAD(+) in the intracellular. R05440 (EC 1.14.12.-), encoded by Psta_2904.

Genes: Psta_1893, Psta_2904

Subsystem: Ethylbenzene degradation